# Metabolic pathways - Lysinibacillus macroides (part 3 of 7)
KEGG pathway lmac01100
Organism: Lysinibacillus macroides (Prokaryotes > Bacteria > Bacilli > Lysinibacillus)
The steps and any description are KEGG's general ones. This genome's genes are matched to them by orthology.

Molybdenum cofactor biosynthesis, GTP => molybdenum cofactor (module M00880, complete in this genome)
Step 5: Adenylated molybdopterin <=> Molybdoenzyme molybdenum cofactor. Adenylated molybdopterin + Molybdate <=> Molybdoenzyme molybdenum cofactor + AMP + H2O (R09735, EC 2.10.1.1). Catalysed by molybdopterin molybdotransferase: I6G82_06410.

Adenine ribonucleotide biosynthesis, IMP => ADP,ATP (module M00049, complete in this genome)
Step 1: IMP <=> N6-(1,2-Dicarboxyethyl)-AMP. GTP + IMP + L-Aspartate <=> GDP + Orthophosphate + N6-(1,2-Dicarboxyethyl)-AMP (R01135, EC 6.3.4.4). Catalysed by adenylosuccinate synthase: I6G82_19005.
Step 2: N6-(1,2-Dicarboxyethyl)-AMP <=> AMP. N6-(1,2-Dicarboxyethyl)-AMP <=> Fumarate + AMP (R01083, EC 4.3.2.2). Catalysed by adenylosuccinate lyase: I6G82_03800, purB.
Step 3: AMP <=> ADP. ATP + AMP <=> 2 ADP (R00127, EC 2.7.4.3). Catalysed by adenylate kinase: I6G82_19900.
Step 4: ADP <=> ATP. ATP + NDP <=> ADP + Nucleoside triphosphate (R00331, EC 2.7.4.6). Catalysed by nucleoside-diphosphate kinase: ndk.

C1-unit interconversion, prokaryotes (module M00140, complete in this genome)
Step 1: Tetrahydrofolate <=> 5,10-Methylenetetrahydrofolate. 5,10-Methylenetetrahydrofolate + Glycine + H2O <=> Tetrahydrofolate + L-Serine (R00945, EC 2.1.2.1). Catalysed by glycine hydroxymethyltransferase: I6G82_15585, I6G82_23030.
Step 2: 5,10-Methylenetetrahydrofolate <=> 5,10-Methenyltetrahydrofolate. 5,10-Methylenetetrahydrofolate + NADP+ <=> 5,10-Methenyltetrahydrofolate + NADPH (R01220, EC 1.5.1.5). Catalysed by methylenetetrahydrofolate dehydrogenase (NADP+) / methenyltetrahydrofolate cyclohydrolase: folD (I6G82_05465).
Step 3: 5,10-Methenyltetrahydrofolate <=> 10-Formyltetrahydrofolate. 5,10-Methenyltetrahydrofolate + H2O <=> 10-Formyltetrahydrofolate + H+ (R01655, EC 3.5.4.9). Catalysed by methylenetetrahydrofolate dehydrogenase (NADP+) / methenyltetrahydrofolate cyclohydrolase: folD.
Step 4: 10-Formyltetrahydrofolate <=> Tetrahydrofolate. Tetrahydrofolate + Formate + ATP <=> ADP + Orthophosphate + 10-Formyltetrahydrofolate (R00943, EC 6.3.4.3). Catalysed by formate--tetrahydrofolate ligase: I6G82_10125.

Histidine degradation, histidine => N-formiminoglutamate => glutamate (module M00045, complete in this genome)
Step 1: L-Histidine <=> Urocanate. L-Histidine <=> Urocanate + Ammonia (R01168, EC 4.3.1.3). Catalysed by histidine ammonia-lyase: hutH (I6G82_17400).
Step 2: Urocanate <=> 4-Imidazolone-5-propanoate. 4-Imidazolone-5-propanoate <=> Urocanate + H2O (R02914, EC 4.2.1.49). Catalysed by urocanate hydratase: I6G82_17395.
Step 3: 4-Imidazolone-5-propanoate <=> N-Formimino-L-glutamate. 4-Imidazolone-5-propanoate + H2O <=> N-Formimino-L-glutamate (R02288, EC 3.5.2.7). Catalysed by imidazolonepropionase: I6G82_17390.
Step 4: N-Formimino-L-glutamate <=> N-Formyl-L-glutamate. Reaction R02286. No gene is listed for this step.
Step 5: N-Formyl-L-glutamate <=> L-Glutamate. Reaction R00525. No gene is listed for this step.
- Alternative to steps 4-5: N-Formimino-L-glutamate <=> L-Glutamate. N-Formimino-L-glutamate + H2O <=> L-Glutamate + Formamide (R02285, EC 3.5.3.8). Catalysed by formiminoglutamase: I6G82_00955, hutG (I6G82_08675).

Assimilatory sulfate reduction, sulfate => H2S (module M00176, complete in this genome)
Step 1: Sulfate <=> Adenylyl sulfate. ATP + Sulfate <=> Diphosphate + Adenylyl sulfate (R00529, EC 2.7.7.4). Catalysed by sulfate adenylyltransferase: sat (I6G82_01315).
Step 2: Adenylyl sulfate <=> 3'-Phosphoadenylyl sulfate. ATP + Adenylyl sulfate <=> ADP + 3'-Phosphoadenylyl sulfate (R00509, EC 2.7.1.25). Catalysed by adenylylsulfate kinase: cysC (I6G82_01320).
Step 3: 3'-Phosphoadenylyl sulfate <=> Sulfite. Thioredoxin + 3'-Phosphoadenylyl sulfate <=> Thioredoxin disulfide + Sulfite + Adenosine 3',5'-bisphosphate (R02021, EC 1.8.4.8). Catalysed by phosphoadenosine phosphosulfate reductase: I6G82_01305.
Step 4: Sulfite <=> Hydrogen sulfide. Hydrogen sulfide + 3 NADP+ + 3 H2O <=> Sulfite + 3 NADPH + 3 H+ (R00858, EC 1.8.1.2). Catalysed by sulfite reductase (NADPH) flavoprotein alpha-component: I6G82_01230; sulfite reductase (NADPH) hemoprotein beta-component: cysI (I6G82_01235).

Glycine cleavage system (module M00621, complete in this genome)
Step 1: Glycine + Lipoylprotein <=> [Protein]-S8-aminomethyldihydrolipoyllysine + CO2 (R03425, EC 1.4.4.2). Catalysed by glycine cleavage system P protein (glycine dehydrogenase) subunit 1: gcvPA (I6G82_05190); glycine cleavage system P protein (glycine dehydrogenase) subunit 2: gcvPB (I6G82_05195).
Step 2: [Protein]-S8-aminomethyldihydrolipoyllysine + Tetrahydrofolate <=> Dihydrolipoylprotein + 5,10-Methylenetetrahydrofolate + Ammonia (R04125, EC 2.1.2.10). Catalysed by glycine cleavage system T protein (aminomethyltransferase): gcvT (I6G82_05185).
Step 3: Dihydrolipoylprotein <=> Lipoylprotein. Dihydrolipoylprotein + NAD+ <=> Lipoylprotein + NADH + H+ (R03815, EC 1.8.1.4). Catalysed by dihydrolipoyl dehydrogenase: lpdA.
Step 4: From the substrate of step 2: Glycine + Tetrahydrofolate <=> Ammonia + 5,10-Methylenetetrahydrofolate. Glycine + Tetrahydrofolate + NAD+ <=> 5,10-Methylenetetrahydrofolate + Ammonia + CO2 + NADH + H+ (R01221, EC 1.4.1.27). Catalysed by glycine cleavage system P protein (glycine dehydrogenase) subunit 1: gcvPA; glycine cleavage system P protein (glycine dehydrogenase) subunit 2: gcvPB; dihydrolipoyl dehydrogenase: lpdA; glycine cleavage system T protein (aminomethyltransferase): gcvT; glycine cleavage system H protein: gcvH (I6G82_01000).

Leucine biosynthesis, 2-oxoisovalerate => 2-oxoisocaproate (module M00432, complete in this genome)
Step 1: 3-Methyl-2-oxobutanoic acid + Acetyl-CoA <=> alpha-Isopropylmalate. alpha-Isopropylmalate + CoA <=> Acetyl-CoA + 3-Methyl-2-oxobutanoic acid + H2O (R01213, EC 2.3.3.13). Catalysed by 2-isopropylmalate synthase: I6G82_21125.
Step 2: alpha-Isopropylmalate => (2R,3S)-3-Isopropylmalate. alpha-Isopropylmalate <=> 2-Isopropylmaleate + H2O (R03968, EC 4.2.1.33). Catalysed by 3-isopropylmalate/(R)-2-methylmalate dehydratase large subunit: leuC (I6G82_06155); 3-isopropylmalate/(R)-2-methylmalate dehydratase small subunit: leuD (I6G82_06160). Then: (2R,3S)-3-Isopropylmalate <=> 2-Isopropylmaleate + H2O (R04001, EC 4.2.1.33). Catalysed by 3-isopropylmalate/(R)-2-methylmalate dehydratase large subunit: leuC; 3-isopropylmalate/(R)-2-methylmalate dehydratase small subunit: leuD.
Step 3: (2R,3S)-3-Isopropylmalate <=> 4-Methyl-2-oxopentanoate. (2R,3S)-3-Isopropylmalate + NAD+ <=> (2S)-2-Isopropyl-3-oxosuccinate + NADH + H+ (R04426, EC 1.1.1.85). Catalysed by 3-isopropylmalate dehydrogenase: leuB (I6G82_06150). Then: 4-Methyl-2-oxopentanoate + CO2 <=> (2S)-2-Isopropyl-3-oxosuccinate (R01652). Non-enzymatic.

Fatty acid biosynthesis, initiation (module M00082, complete in this genome)
Step 1: Acetyl-CoA <=> Malonyl-CoA. ATP + Acetyl-CoA + HCO3- <=> ADP + Orthophosphate + Malonyl-CoA (R00742, EC 6.4.1.2). Catalysed by acetyl-CoA carboxylase, biotin carboxylase subunit: accC (I6G82_05425), I6G82_16205; acetyl-CoA carboxylase carboxyl transferase subunit alpha: I6G82_03080; acetyl-CoA carboxylase carboxyl transferase subunit beta: I6G82_03075; acetyl-CoA carboxylase biotin carboxyl carrier protein: accB (I6G82_05420), I6G82_16200.
Step 2: Malonyl-CoA <=> Malonyl-[acyl-carrier protein]. Malonyl-CoA + Acyl-carrier protein <=> CoA + Malonyl-[acyl-carrier protein] (R01626, EC 2.3.1.39). Catalysed by [acyl-carrier-protein] S-malonyltransferase: fabD (I6G82_13510).
Step 3: From the substrate of step 1: Acetyl-CoA <=> Acetyl-[acyl-carrier protein]. Reaction R01624. No gene is listed for this step.
Step 4: Acetyl-[acyl-carrier protein] + Malonyl-[acyl-carrier protein] <=> Acetoacetyl-[acp]. Reaction R04355 (fabF), as in step 1 of module M00083.
- Alternative to steps 3-4: Acetyl-CoA + Malonyl-[acyl-carrier protein] <=> Acetoacetyl-[acp]. Acetyl-CoA + Malonyl-[acyl-carrier protein] <=> Acetoacetyl-[acp] + CoA + CO2 (R10707, EC 2.3.1.180). Catalysed by 3-oxoacyl-[acyl-carrier-protein] synthase III: I6G82_14775.

Proline metabolism (module M00972, complete in this genome)
Step 1: L-Ornithine <=> L-Glutamate 5-semialdehyde. L-Ornithine + 2-Oxoglutarate <=> L-Glutamate 5-semialdehyde + L-Glutamate (R00667, EC 2.6.1.13). Catalysed by ornithine--oxo-acid transaminase: I6G82_01425.
Step 2: L-Glutamate 5-semialdehyde <=> (S)-1-Pyrroline-5-carboxylate. L-Glutamate 5-semialdehyde <=> (S)-1-Pyrroline-5-carboxylate + H2O (R03314). Non-enzymatic.
Step 3: (S)-1-Pyrroline-5-carboxylate <=> L-Proline. L-Proline + NAD+ <=> (S)-1-Pyrroline-5-carboxylate + NADH + H+ (R01248, EC 1.5.1.2). Catalysed by pyrroline-5-carboxylate reductase: proC (I6G82_06040). Alternatively: L-Proline + NADP+ <=> (S)-1-Pyrroline-5-carboxylate + NADPH + H+ (R01251, EC 1.5.1.2). Catalysed by pyrroline-5-carboxylate reductase: proC.
Step 4: L-Proline <=> (S)-1-Pyrroline-5-carboxylate. L-Proline + Quinone <=> (S)-1-Pyrroline-5-carboxylate + Hydroquinone (R01253, EC 1.5.5.2). Catalysed by proline dehydrogenase: I6G82_15190, I6G82_21005, I6G82_22180.

Thiamine salvage pathway, HMP/HET => TMP (module M00899, complete in this genome)
Step 1: 5-(2-Hydroxyethyl)-4-methylthiazole <=> 4-Methyl-5-(2-phosphooxyethyl)thiazole. ATP + 5-(2-Hydroxyethyl)-4-methylthiazole <=> ADP + 4-Methyl-5-(2-phosphooxyethyl)thiazole (R04448, EC 2.7.1.50). Catalysed by hydroxyethylthiazole kinase: thiM (I6G82_02990).
Step 2: New starting compound: 4-Amino-5-hydroxymethyl-2-methylpyrimidine <=> 4-Amino-2-methyl-5-(phosphooxymethyl)pyrimidine. ATP + 4-Amino-5-hydroxymethyl-2-methylpyrimidine <=> ADP + 4-Amino-2-methyl-5-(phosphooxymethyl)pyrimidine (R03471, EC 2.7.1.49). Catalysed by hydroxymethylpyrimidine/phosphomethylpyrimidine kinase: thiD (I6G82_02985).
Step 3: 4-Amino-2-methyl-5-(phosphooxymethyl)pyrimidine <=> 4-Amino-5-hydroxymethyl-2-methylpyrimidine diphosphate. ATP + 4-Amino-2-methyl-5-(phosphooxymethyl)pyrimidine <=> ADP + 4-Amino-5-hydroxymethyl-2-methylpyrimidine diphosphate (R04509, EC 2.7.4.7). Catalysed by hydroxymethylpyrimidine/phosphomethylpyrimidine kinase: thiD.
Step 4: 4-Amino-5-hydroxymethyl-2-methylpyrimidine diphosphate + 4-Methyl-5-(2-phosphooxyethyl)thiazole <=> Thiamin monophosphate. 4-Amino-5-hydroxymethyl-2-methylpyrimidine diphosphate + 4-Methyl-5-(2-phosphooxyethyl)thiazole <=> Diphosphate + Thiamin monophosphate (R03223, EC 2.5.1.3). Catalysed by thiamine-phosphate pyrophosphorylase: I6G82_02980.

Serine biosynthesis, glycerate-3P => serine (module M00020, complete in this genome)
Step 1: 3-Phospho-D-glycerate <=> 3-Phosphonooxypyruvate. 3-Phospho-D-glycerate + NAD+ <=> 3-Phosphonooxypyruvate + NADH + H+ (R01513, EC 1.1.1.95). Catalysed by D-3-phosphoglycerate dehydrogenase / 2-oxoglutarate reductase: I6G82_00320, I6G82_17360.
Step 2: 3-Phosphonooxypyruvate <=> O-Phospho-L-serine. O-Phospho-L-serine + 2-Oxoglutarate <=> 3-Phosphonooxypyruvate + L-Glutamate (R04173, EC 2.6.1.52). Catalysed by phosphoserine aminotransferase: serC (I6G82_04770), serC (I6G82_23050).
Step 3: O-Phospho-L-serine <=> L-Serine. O-Phospho-L-serine + H2O <=> L-Serine + Orthophosphate (R00582, EC 3.1.3.3). Catalysed by phosphoserine phosphatase: I6G82_00310.

Proline biosynthesis, glutamate => proline (module M00015, complete in this genome)
Step 1: L-Glutamate <=> L-Glutamyl 5-phosphate. ATP + L-Glutamate <=> ADP + L-Glutamyl 5-phosphate (R00239, EC 2.7.2.11). Catalysed by glutamate 5-kinase: I6G82_09980.
Step 2: L-Glutamyl 5-phosphate <=> L-Glutamate 5-semialdehyde. L-Glutamate 5-semialdehyde + Orthophosphate + NADP+ <=> L-Glutamyl 5-phosphate + NADPH + H+ (R03313, EC 1.2.1.41). Catalysed by glutamate-5-semialdehyde dehydrogenase: I6G82_09985.
Step 3: L-Glutamate 5-semialdehyde <=> (S)-1-Pyrroline-5-carboxylate. L-Glutamate 5-semialdehyde <=> (S)-1-Pyrroline-5-carboxylate + H2O (R03314). Non-enzymatic.
Step 4: (S)-1-Pyrroline-5-carboxylate <=> L-Proline. Reaction R01251 (proC), as in step 3 of module M00972.

Pyruvate oxidation, pyruvate => acetyl-CoA (module M00307, complete in this genome)
Step 1: Pyruvate + Thiamin diphosphate => 2-(alpha-Hydroxyethyl)thiamine diphosphate. Pyruvate + Thiamin diphosphate <=> 2-(alpha-Hydroxyethyl)thiamine diphosphate + CO2 (R00014, EC 1.2.4.1, 2.2.1.6). Catalysed by pyruvate dehydrogenase E1 component subunit alpha: pdhA (I6G82_14230); pyruvate dehydrogenase E1 component subunit beta: I6G82_14225; acetolactate synthase I/II/III large subunit: ilvB (I6G82_06135); acetolactate synthase I/III small subunit: ilvN (I6G82_06140).
Step 2: 2-(alpha-Hydroxyethyl)thiamine diphosphate + Enzyme N6-(lipoyl)lysine <=> [Dihydrolipoyllysine-residue acetyltransferase] S-acetyldihydrolipoyllysine + Thiamin diphosphate (R03270, EC 1.2.4.1). Catalysed by pyruvate dehydrogenase E1 component subunit alpha: pdhA; pyruvate dehydrogenase E1 component subunit beta: I6G82_14225.
Step 3: [Dihydrolipoyllysine-residue acetyltransferase] S-acetyldihydrolipoyllysine => Acetyl-CoA + Enzyme N6-(dihydrolipoyl)lysine. Acetyl-CoA + Enzyme N6-(dihydrolipoyl)lysine <=> CoA + [Dihydrolipoyllysine-residue acetyltransferase] S-acetyldihydrolipoyllysine (R02569, EC 2.3.1.12). Catalysed by pyruvate dehydrogenase E2 component (dihydrolipoyllysine-residue acetyltransferase): I6G82_14220.
- Alternative to steps 1-3: Pyruvate <=> Acetyl-CoA. Pyruvate + CoA + NAD+ <=> Acetyl-CoA + CO2 + NADH + H+ (R00209, EC 1.2.1.104). Catalysed by pyruvate dehydrogenase E1 component subunit alpha: pdhA; pyruvate dehydrogenase E1 component subunit beta: I6G82_14225; dihydrolipoyl dehydrogenase: lpdA; pyruvate dehydrogenase E2 component (dihydrolipoyllysine-residue acetyltransferase): I6G82_14220. Alternatively: 2 Reduced ferredoxin + Acetyl-CoA + CO2 + 2 H+ <=> 2 Oxidized ferredoxin + Pyruvate + CoA (R01196, EC 1.2.7.11). Catalysed by 2-oxoglutarate/2-oxoacid ferredoxin oxidoreductase subunit alpha: I6G82_12935; 2-oxoglutarate/2-oxoacid ferredoxin oxidoreductase subunit beta: I6G82_12930.
Step 4: Enzyme N6-(dihydrolipoyl)lysine <=> Enzyme N6-(lipoyl)lysine. Reaction R07618 (lpdA), as in step 6 of module M00009.

Phosphatidylethanolamine (PE) biosynthesis, PA => PS => PE (module M00093, complete in this genome)
Step 1: Phosphatidate <=> CDP-diacylglycerol. CTP + Phosphatidate <=> Diphosphate + CDP-diacylglycerol (R01799, EC 2.7.7.41). Catalysed by phosphatidate cytidylyltransferase: I6G82_13170.
Step 2: CDP-diacylglycerol <=> Phosphatidylserine. CDP-diacylglycerol + L-Serine <=> CMP + Phosphatidylserine (R01800, EC 2.7.8.8). Catalysed by CDP-diacylglycerol---serine O-phosphatidyltransferase: pssA (I6G82_04290).
Step 3: Phosphatidylserine <=> Phosphatidylethanolamine. Phosphatidylserine <=> Phosphatidylethanolamine + CO2 (R02055, EC 4.1.1.65). Catalysed by phosphatidylserine decarboxylase: I6G82_04295.

Arginine biosynthesis, ornithine => arginine (module M00844, complete in this genome)
Step 1: Carbamoyl phosphate + L-Ornithine <=> L-Citrulline. Carbamoyl phosphate + L-Ornithine <=> Orthophosphate + L-Citrulline (R01398, EC 2.1.3.3). Catalysed by ornithine carbamoyltransferase: argF (I6G82_03280).
Step 2: L-Citrulline + L-Aspartate <=> N-(L-Arginino)succinate. ATP + L-Citrulline + L-Aspartate <=> AMP + Diphosphate + N-(L-Arginino)succinate (R01954, EC 6.3.4.5). Catalysed by argininosuccinate synthase: I6G82_06065.
Step 3: N-(L-Arginino)succinate <=> L-Arginine + Fumarate. N-(L-Arginino)succinate <=> Fumarate + L-Arginine (R01086, EC 4.3.2.1). Catalysed by argininosuccinate lyase: argH (I6G82_06070), argH (I6G82_17885).

Lipoic acid biosynthesis, animals and bacteria, octanoyl-ACP => dihydrolipoyl-H => dihydrolipoyl-E2 (module M00883, complete in this genome)
Step 1: Octanoyl-[acp] <=> [Glycine cleavage system H]-N6-octanoyl-L-lysine. Octanoyl-[acp] + Glycine cleavage system H <=> [Glycine cleavage system H]-N6-octanoyl-L-lysine + Acyl-carrier protein (R12428, EC 2.3.1.181). Catalysed by lipoyl(octanoyl) transferase: I6G82_05240.
Step 2: [Glycine cleavage system H]-N6-octanoyl-L-lysine <=> Dihydrolipoylprotein. [Glycine cleavage system H]-N6-octanoyl-L-lysine + [Fe-S] cluster scaffold protein carrying a [4Fe-4S]2+ cluster + 2 S-Adenosyl-L-methionine + 2 Reduced [2Fe-2S] ferredoxin + 8 H+ <=> Dihydrolipoylprotein + [Fe-S] cluster scaffold protein + 2 Hydrogen sulfide + 4 Fe2+ + 2 L-Methionine + 2 5'-Deoxyadenosine + 2 Oxidized [2Fe-2S] ferredoxin (R12424, EC 2.8.1.8). Catalysed by lipoyl synthase: lipA (I6G82_01095).
Step 3: Dihydrolipoylprotein <=> Enzyme N6-(dihydrolipoyl)lysine. Dihydrolipoylprotein + Lipoyl-carrier protein E2 <=> Glycine cleavage system H + Enzyme N6-(dihydrolipoyl)lysine (R12432, EC 2.3.1.204). Catalysed by lipoyl-[GcvH]:protein N-lipoyltransferase: I6G82_15860.

Cysteine biosynthesis, serine => cysteine (module M00021, complete in this genome)
Step 1: L-Serine <=> O-Acetyl-L-serine. L-Serine + Acetyl-CoA <=> O-Acetyl-L-serine + CoA (R00586, EC 2.3.1.30). Catalysed by serine O-acetyltransferase: I6G82_16345.
Step 2: O-Acetyl-L-serine + Hydrogen sulfide <=> L-Cysteine. O-Acetyl-L-serine + Hydrogen sulfide <=> L-Cysteine + Acetate (R00897, EC 2.5.1.47). Catalysed by cysteine synthase: cysK (I6G82_18260).

Cobalamin biosynthesis, anaerobic, uroporphyrinogen III => sirohydrochlorin => cobyrinate a,c-diamide (module M00924, partly present)
Step 1: Uroporphyrinogen III <=> Precorrin 2. Reaction R03194 (cobA), as in step 6 of module M00846.
Step 2: Precorrin 2 <=> Sirohydrochlorin. Reaction R03947 (I6G82_05965), as in step 7 of module M00846.
Step 3: Sirohydrochlorin <=> Cobalt-sirohydrochlorin. Sirohydrochlorin + Cobalt ion <=> Cobalt-sirohydrochlorin + 2 H+ (R05807, EC 4.99.1.3). Catalysed by sirohydrochlorin cobaltochelatase: I6G82_05920.
Step 4: Cobalt-sirohydrochlorin <=> Cobalt-factor III. Cobalt-sirohydrochlorin + S-Adenosyl-L-methionine <=> Cobalt-factor III + S-Adenosyl-L-homocysteine (R05808, EC 2.1.1.151). Catalysed by precorrin-2/cobalt-factor-2 C20-methyltransferase: cobI (I6G82_05945).
Step 5: Cobalt-factor III <=> Cobalt-precorrin 4. S-Adenosyl-L-methionine + Cobalt-factor III + Reduced acceptor <=> S-Adenosyl-L-homocysteine + Cobalt-precorrin 4 + Acceptor (R11580, EC 2.1.1.272). Catalysed by cobalt-factor III methyltransferase: cobJ (I6G82_05915).
Step 6: Cobalt-precorrin 4 <=> Cobalt-precorrin 5A. Cobalt-precorrin 4 + S-Adenosyl-L-methionine <=> Cobalt-precorrin 5A + S-Adenosyl-L-homocysteine (R05810, EC 2.1.1.271). Catalysed by precorrin-4/cobalt-precorrin-4 C11-methyltransferase: cobM (I6G82_05950).
Step 7: Cobalt-precorrin 5A <=> Cobalt-precorrin 5B. Cobalt-precorrin 5A + H2O <=> Cobalt-precorrin 5B + Acetaldehyde (R07772, EC 3.7.1.12). Catalysed by cobalt-precorrin 5A hydrolase: I6G82_05955.
Step 8: Cobalt-precorrin 5B <=> Cobalt-precorrin 6. Cobalt-precorrin 5B + S-Adenosyl-L-methionine <=> Cobalt-precorrin 6 + S-Adenosyl-L-homocysteine (R07773, EC 2.1.1.195). Catalysed by cobalt-precorrin-5B (C1)-methyltransferase: I6G82_05935.
Step 9: Cobalt-precorrin 6 <=> Cobalt-dihydro-precorrin 6. Cobalt-precorrin 6 + NADH + H+ <=> Cobalt-dihydro-precorrin 6 + NAD+ (R05812, EC 1.3.1.106). Catalysed by precorrin-6A/cobalt-precorrin-6A reductase: cobK (I6G82_05925).
Step 10: Cobalt-dihydro-precorrin 6 <=> Cobalt-precorrin 7. Cobalt-dihydro-precorrin 6 + S-Adenosyl-L-methionine <=> Cobalt-precorrin 7 + S-Adenosyl-L-homocysteine + CO2 (R07774, EC 2.1.1.196). Catalysed by precorrin-6B C5,15-methyltransferase / cobalt-precorrin-6B C5,C15-methyltransferase: cbiE (I6G82_05940).
Step 11: Cobalt-precorrin 7 <=> Cobalt-precorrin 8. Cobalt-precorrin 7 + S-Adenosyl-L-methionine <=> Cobalt-precorrin 8 + S-Adenosyl-L-homocysteine (R07775, EC 2.1.1.289). Catalysed by precorrin-6B C5,15-methyltransferase / cobalt-precorrin-6B C5,C15-methyltransferase: cbiE.
Step 12: Cobalt-precorrin 8 <=> Cobyrinate (R05814, EC 5.4.99.60). Catalysed by precorrin-8X/cobalt-precorrin-8 methylmutase: I6G82_05930.
Step 13: Cobyrinate <=> Cob(II)yrinate a,c diamide. Cobyrinate + 2 L-Glutamine + 2 ATP + 2 H2O <=> Cob(II)yrinate a,c diamide + 2 L-Glutamate + 2 ADP + 2 Orthophosphate (R05815, EC 6.3.5.11). Catalysed by cobyrinic acid a,c-diamide synthase: I6G82_05960.

Glycolysis (Embden-Meyerhof pathway), glucose => pyruvate (module M00001, partly present)
Step 1: alpha-D-Glucose <=> alpha-D-Glucose 6-phosphate. Reaction R01786 or R02189 or R09085. No gene is listed for this step.
Step 2: alpha-D-Glucose 6-phosphate <=> D-Fructose 6-phosphate (R13199, EC 5.3.1.9). Catalysed by glucose-6-phosphate isomerase: I6G82_15290; glucose-6-phosphate isomerase, archaeal: I6G82_12010.
Step 3: D-Fructose 6-phosphate <=> D-Fructose 1,6-bisphosphate. ATP + D-Fructose 6-phosphate <=> ADP + D-Fructose 1,6-bisphosphate (R00756, EC 2.7.1.11). Catalysed by 6-phosphofructokinase 1: pfkA (I6G82_03085).
Step 4: D-Fructose 1,6-bisphosphate <=> Glycerone phosphate + D-Glyceraldehyde 3-phosphate. Reaction R01068 (I6G82_15700), as in step 7 of module M00003.
Step 5: Glycerone phosphate <=> D-Glyceraldehyde 3-phosphate. Reaction R01015 (I6G82_00730), as in step 6 of module M00003.
Step 6: D-Glyceraldehyde 3-phosphate <=> 3-Phospho-D-glyceroyl phosphate. Reaction R01061 (gap, I6G82_03190), as in step 5 of module M00003. Alternatively: Reaction R01063 (I6G82_03190), as in step 5 of module M00003.
Step 7: 3-Phospho-D-glyceroyl phosphate <=> 3-Phospho-D-glycerate. Reaction R01512 (I6G82_00725), as in step 4 of module M00003.
Step 8: 3-Phospho-D-glycerate <=> 2-Phospho-D-glycerate. Reaction R01518 (I6G82_00735), as in step 3 of module M00003.
Step 9: 2-Phospho-D-glycerate <=> Phosphoenolpyruvate. Reaction R00658 (eno), as in step 2 of module M00003.
Step 10: Phosphoenolpyruvate <=> Pyruvate. ATP + Pyruvate <=> ADP + Phosphoenolpyruvate (R00200, EC 2.7.1.40). Catalysed by pyruvate kinase: pyk (I6G82_03090).

Heme biosynthesis, plants and bacteria, glutamate => heme (module M00121, partly present)
Step 1: L-Glutamate <=> L-Glutamyl-tRNA(Glu). tRNA(Glu) + L-Glutamate + ATP <=> L-Glutamyl-tRNA(Glu) + Diphosphate + AMP (R05578, EC 6.1.1.24). Catalysed by nondiscriminating glutamyl-tRNA synthetase: I6G82_19655.
Step 2: L-Glutamyl-tRNA(Glu) <=> (S)-4-Amino-5-oxopentanoate. Reaction R04109 (I6G82_03735), as in step 1 of module M00926.
Step 3: (S)-4-Amino-5-oxopentanoate <=> 5-Aminolevulinate. Reaction R02272 (hemL, I6G82_23510), as in step 2 of module M00926.
Step 4: 5-Aminolevulinate <=> Porphobilinogen. Reaction R00036 (hemB), as in step 3 of module M00926.
Step 5: Porphobilinogen <=> Hydroxymethylbilane. Reaction R00084 (hemC), as in step 4 of module M00926.
Step 6: Hydroxymethylbilane <=> Uroporphyrinogen III. Reaction R03165 (I6G82_03750), as in step 5 of module M00926.
Step 7: Uroporphyrinogen III <=> Coproporphyrinogen III. Reaction R03197 (hemE), as in step 6 of module M00926.
Step 8: Coproporphyrinogen III <=> Protoporphyrinogen IX. Coproporphyrinogen III + 2 S-Adenosyl-L-methionine <=> Protoporphyrinogen IX + 2 CO2 + 2 L-Methionine + 2 5'-Deoxyadenosine (R06895, EC 1.3.98.3). Catalysed by oxygen-independent coproporphyrinogen III oxidase: I6G82_00290, I6G82_04490.
Step 9: Protoporphyrinogen IX <=> Protoporphyrin. Protoporphyrinogen IX + 3 Oxygen <=> Protoporphyrin + 3 Hydrogen peroxide (R03222, EC 1.3.3.4). Catalysed by protoporphyrinogen/coproporphyrinogen III oxidase: hemY, I6G82_22140.
Step 10: Protoporphyrin <=> Heme. Protoporphyrin + Fe2+ <=> Heme + 2 H+ (R00310, EC 4.98.1.1). Catalysed by protoporphyrin/coproporphyrin ferrochelatase: hemH.

Valine/isoleucine biosynthesis, pyruvate => valine / 2-oxobutanoate => isoleucine (module M00019, partly present)
Step 1: Pyruvate <=> (S)-2-Acetolactate. (S)-2-Acetolactate + CO2 <=> 2 Pyruvate (R00226, EC 2.2.1.6). Catalysed by acetolactate synthase I/II/III large subunit: ilvB; acetolactate synthase I/III small subunit: ilvN.
Step 2: (S)-2-Acetolactate <=> 3-Hydroxy-3-methyl-2-oxobutanoic acid (R05071, EC 1.1.1.86). Catalysed by ketol-acid reductoisomerase: ilvC (I6G82_06145).
Step 3: 3-Hydroxy-3-methyl-2-oxobutanoic acid => (R)-2,3-Dihydroxy-3-methylbutanoate. (R)-2,3-Dihydroxy-3-methylbutanoate + NADP+ <=> 3-Hydroxy-3-methyl-2-oxobutanoic acid + NADPH + H+ (R04440, EC 1.1.1.86). Catalysed by ketol-acid reductoisomerase: ilvC.
- Alternative to steps 2-3: (S)-2-Acetolactate => (R)-2,3-Dihydroxy-3-methylbutanoate. (R)-2,3-Dihydroxy-3-methylbutanoate + NADP+ <=> (S)-2-Acetolactate + NADPH + H+ (R04439, EC 1.1.1.86). Catalysed by ketol-acid reductoisomerase: ilvC.
Step 4: (R)-2,3-Dihydroxy-3-methylbutanoate <=> 3-Methyl-2-oxobutanoic acid. (R)-2,3-Dihydroxy-3-methylbutanoate <=> 3-Methyl-2-oxobutanoic acid + H2O (R04441, EC 4.2.1.9). Catalysed by dihydroxy-acid dehydratase: ilvD (I6G82_06130).
Step 5: 3-Methyl-2-oxobutanoic acid <=> L-Valine. Reaction R01214. No gene is listed for this step.
Step 6: New starting compound: 2-Oxobutanoate <=> (S)-2-Aceto-2-hydroxybutanoate. Pyruvate + 2-Oxobutanoate <=> (S)-2-Aceto-2-hydroxybutanoate + CO2 (R08648, EC 2.2.1.6). Catalysed by acetolactate synthase I/II/III large subunit: ilvB; acetolactate synthase I/III small subunit: ilvN.
Step 7: (S)-2-Aceto-2-hydroxybutanoate <=> (R)-3-Hydroxy-3-methyl-2-oxopentanoate (R05069, EC 1.1.1.86). Catalysed by ketol-acid reductoisomerase: ilvC.
Step 8: (R)-3-Hydroxy-3-methyl-2-oxopentanoate => (R)-2,3-Dihydroxy-3-methylpentanoate. (R)-2,3-Dihydroxy-3-methylpentanoate + NADP+ <=> (R)-3-Hydroxy-3-methyl-2-oxopentanoate + NADPH + H+ (R05068, EC 1.1.1.86). Catalysed by ketol-acid reductoisomerase: ilvC.
Step 9: (R)-2,3-Dihydroxy-3-methylpentanoate <=> (S)-3-Methyl-2-oxopentanoic acid. (R)-2,3-Dihydroxy-3-methylpentanoate <=> (S)-3-Methyl-2-oxopentanoic acid + H2O (R05070, EC 4.2.1.9). Catalysed by dihydroxy-acid dehydratase: ilvD.
Step 10: (S)-3-Methyl-2-oxopentanoic acid <=> L-Isoleucine. Reaction R02199. No gene is listed for this step.

Pentose phosphate pathway (Pentose phosphate cycle) (module M00004, partly present)
Step 1: beta-D-Glucose 6-phosphate <=> D-Glucono-1,5-lactone 6-phosphate. Reaction R02736 or R10907. No gene is listed for this step.
Step 2: D-Glucono-1,5-lactone 6-phosphate <=> 6-Phospho-D-gluconate. Reaction R02035. No gene is listed for this step.
Step 3: 6-Phospho-D-gluconate <=> D-Ribulose 5-phosphate. 6-Phospho-D-gluconate + NADP+ <=> D-Ribulose 5-phosphate + CO2 + NADPH + H+ (R01528, EC 1.1.1.44). Catalysed by 6-phosphogluconate dehydrogenase: gnd (I6G82_19250). Alternatively: 6-Phospho-D-gluconate + NAD+ <=> D-Ribulose 5-phosphate + CO2 + NADH + H+ (R10221, EC 1.1.1.343). Catalysed by 6-phosphogluconate dehydrogenase: gnd.
Step 4: D-Ribulose 5-phosphate <=> D-Xylulose 5-phosphate. Reaction R01529 (I6G82_13600), as in step 4 of module M00007.
Step 5: From the product of step 3: D-Ribulose 5-phosphate <=> D-Ribose 5-phosphate. Reaction R01056 (rpiB), as in step 5 of module M00007.
Step 6: D-Ribose 5-phosphate + D-Xylulose 5-phosphate <=> Sedoheptulose 7-phosphate + D-Glyceraldehyde 3-phosphate. Reaction R01641 (tkt), as in step 3 of module M00007.
Step 7: Sedoheptulose 7-phosphate + D-Glyceraldehyde 3-phosphate <=> D-Erythrose 4-phosphate + D-Fructose 6-phosphate. Reaction R08575 (fsa), as in step 2 of module M00007.
Step 8: D-Erythrose 4-phosphate + D-Xylulose 5-phosphate <=> D-Fructose 6-phosphate + D-Glyceraldehyde 3-phosphate. Reaction R01067 (tkt), as in step 1 of module M00007.
Step 9: D-Fructose 6-phosphate <=> alpha-D-Glucose 6-phosphate. Reaction R13199 (I6G82_15290, I6G82_12010), as in step 2 of module M00001.
Step 10: alpha-D-Glucose 6-phosphate <=> beta-D-Glucose 6-phosphate (R02739, EC 5.3.1.9). Catalysed by glucose-6-phosphate isomerase: I6G82_15290; glucose-6-phosphate isomerase, archaeal: I6G82_12010.

Menaquinone biosynthesis, chorismate (+ polyprenyl-PP) => menaquinol (module M00116, partly present)
Step 1: Chorismate <=> Isochorismate (R01717, EC 5.4.4.2). Catalysed by isochorismate synthase: I6G82_03610; menaquinone-specific isochorismate synthase: I6G82_01795.
Step 2: Isochorismate <=> 2-Succinyl-5-enolpyruvyl-6-hydroxy-3-cyclohexene-1-carboxylate. Isochorismate + 2-Oxoglutarate <=> 2-Succinyl-5-enolpyruvyl-6-hydroxy-3-cyclohexene-1-carboxylate + CO2 (R08165, EC 2.2.1.9). Catalysed by 2-succinyl-5-enolpyruvyl-6-hydroxy-3-cyclohexene-1-carboxylate synthase: menD (I6G82_01800).
Step 3: 2-Succinyl-5-enolpyruvyl-6-hydroxy-3-cyclohexene-1-carboxylate <=> (1R,6R)-6-Hydroxy-2-succinylcyclohexa-2,4-diene-1-carboxylate. 2-Succinyl-5-enolpyruvyl-6-hydroxy-3-cyclohexene-1-carboxylate <=> (1R,6R)-6-Hydroxy-2-succinylcyclohexa-2,4-diene-1-carboxylate + Pyruvate (R08166, EC 4.2.99.20). Catalysed by 2-succinyl-6-hydroxy-2,4-cyclohexadiene-1-carboxylate synthase: menH (I6G82_01805).
Step 4: (1R,6R)-6-Hydroxy-2-succinylcyclohexa-2,4-diene-1-carboxylate <=> 2-Succinylbenzoate. 2-Succinylbenzoate + H2O <=> (1R,6R)-6-Hydroxy-2-succinylcyclohexa-2,4-diene-1-carboxylate (R04031, EC 4.2.1.113). Catalysed by o-succinylbenzoate synthase: menC (I6G82_16230), menC (I6G82_21405).
Step 5: 2-Succinylbenzoate <=> 2-Succinylbenzoyl-CoA. ATP + 2-Succinylbenzoate + CoA <=> AMP + Diphosphate + 2-Succinylbenzoyl-CoA (R04030, EC 6.2.1.26). Catalysed by o-succinylbenzoate---CoA ligase: I6G82_01815.
Step 6: 2-Succinylbenzoyl-CoA <=> 1,4-Dihydroxy-2-naphthoyl-CoA. 2-Succinylbenzoyl-CoA <=> 1,4-Dihydroxy-2-naphthoyl-CoA + H2O (R07263, EC 4.1.3.36). Catalysed by naphthoate synthase: menB (I6G82_01810).
Step 7: 1,4-Dihydroxy-2-naphthoyl-CoA <=> 1,4-Dihydroxy-2-naphthoate. Reaction R07262. No gene is listed for this step.
Step 8: 1,4-Dihydroxy-2-naphthoate + all-trans-Polyprenyl diphosphate <=> Demethylmenaquinol. all-trans-Polyprenyl diphosphate + 1,4-Dihydroxy-2-naphthoate <=> Demethylmenaquinol + Diphosphate + CO2 (R10757, EC 2.5.1.74). Catalysed by 1,4-dihydroxy-2-naphthoate polyprenyltransferase: I6G82_01790.
Step 9: Demethylmenaquinol <=> Menaquinol. Demethylmenaquinol + S-Adenosyl-L-methionine <=> Menaquinol + S-Adenosyl-L-homocysteine (R09736, EC 2.1.1.163). Catalysed by demethylmenaquinone methyltransferase / 2-methoxy-6-polyprenyl-1,4-benzoquinol methylase: I6G82_11110.

Lysine biosynthesis, succinyl-DAP pathway, aspartate => lysine (module M00016, partly present)
Step 1: L-Aspartate <=> 4-Phospho-L-aspartate. Reaction R00480 (I6G82_03415, I6G82_08905), as in step 1 of module M00017.
Step 2: 4-Phospho-L-aspartate <=> L-Aspartate 4-semialdehyde. Reaction R02291 (I6G82_13040), as in step 2 of module M00017.
Step 3: L-Aspartate 4-semialdehyde <=> (2S,4S)-4-Hydroxy-2,3,4,5-tetrahydrodipicolinate. Reaction R10147 (dapA), as in step 3 of module M00526.
Step 4: (2S,4S)-4-Hydroxy-2,3,4,5-tetrahydrodipicolinate <=> 2,3,4,5-Tetrahydrodipicolinate. Reaction R04198 (I6G82_10905), as in step 4 of module M00526. Alternatively: Reaction R04199 (I6G82_10905), as in step 4 of module M00526.
Step 5: 2,3,4,5-Tetrahydrodipicolinate <=> N-Succinyl-2-L-amino-6-oxoheptanedioate. Reaction R04365. No gene is listed for this step.
Step 6: N-Succinyl-2-L-amino-6-oxoheptanedioate <=> N-Succinyl-LL-2,6-diaminoheptanedioate. N-Succinyl-LL-2,6-diaminoheptanedioate + 2-Oxoglutarate <=> N-Succinyl-2-L-amino-6-oxoheptanedioate + L-Glutamate (R04475, EC 2.6.1.17). Catalysed by acetylornithine/N-succinyldiaminopimelate aminotransferase: I6G82_02345, I6G82_23055.
Step 7: N-Succinyl-LL-2,6-diaminoheptanedioate <=> LL-2,6-Diaminoheptanedioate. N-Succinyl-LL-2,6-diaminoheptanedioate + H2O <=> Succinate + LL-2,6-Diaminoheptanedioate (R02734, EC 3.5.1.18). Catalysed by succinyl-diaminopimelate desuccinylase: I6G82_01900, pepV (I6G82_02190).
